Organism: Escherichia coli O157:H7
Category: Metabolite Pathway / Metabolic

Summary
Phospholipids are membrane components in E. coli. The major phospholipids of E. coli are phosphatidylethanolamine, phosphatidylglycerol, and cardiolipin. All phospholipids contain sn-glycerol-3-phosphate esterified with fatty acids at the sn-1 and sn-2 positions. The reaction starts from a glycerone phosphate (dihydroxyacetone phosphate) produced in glycolysis. The glycerone phosphate is transformed into an sn-glycerol 3-phosphate (glycerol 3 phosphate) by NADPH-driven glycerol-3-phosphate dehydrogenase. sn-Glycerol 3-phosphate is transformed to a 1-acyl-sn-glycerol 3-phosphate (lysophosphatidic acid). This can be achieved by an sn-glycerol-3-phosphate acyltransferase that interacts either with a long-chain acyl-CoA or with an acyl-[acp]. The 1-acyl-sn-glycerol 3-phosphate is transformed into a 1,2-diacyl-sn-glycerol 3-phosphate (phosphatidic acid) through a 1-acylglycerol-3-phosphate O-acyltransferase. This compound is then converted into a CPD-diacylglycerol through a CTP phosphatidate cytididyltransferase. CPD-diacylglycerol can be transformed either into an L-1-phosphatidylserine or an L-1-phosphatidylglycerol-phosphate through a phosphatidylserine synthase or a phosphatidylglycerophosphate synthase, respectively. The L-1-phosphatidylserine transforms into L-1-phosphatidylethanolamine through a phosphatidylserine decarboxylase. On the other hand, L-1-phosphatidylglycerol-phosphate gets transformed into an L-1-phosphatidyl-glycerol through a phosphatidylglycerophosphatase. These 2 products combine to produce a cardiolipin and an ethanolamine. The L-1 phosphatidyl-glycerol can also interact with cardiolipin synthase resulting in a glycerol and a cardiolipin.

References
PMID 8041620, PMID 9278503, PMID 16738553, PMID 10074094, PMID 6251087, PMID 6997313, PMID 1557036, PMID 2995358, PMID 2002065, PMID 9205837, PMID 3042771, PMID 7610040, PMID 3003065, PMID 8195097, PMID 9097040, PMID 2846511, PMID 8940025

Pathway: Cardiolipin Biosynthesis CL(19:0/16:0/19:0/16:0) (SMP0672558)